A KEGG organism pathway
Organism: Brenneria rubrifaciens (Prokaryotes > Bacteria > Enterobacteria > Brenneria) (part 7 of 9)
The steps and any description are KEGG's general ones. This genome's genes are matched to them by orthology.

[Further reactions]
(4R)-4-Hydroxy-2-oxoglutarate <=> L-erythro-4-Hydroxyglutamate. L-erythro-4-Hydroxyglutamate + 2-Oxoglutarate <=> (4R)-4-Hydroxy-2-oxoglutarate + L-Glutamate (R05052, EC 2.6.1.1). Catalysed by aspartate aminotransferase: EH207_14835; aspartate aminotransferase: EH207_09935.
L-erythro-4-Hydroxyglutamate <=> L-1-Pyrroline-3-hydroxy-5-carboxylate. L-1-Pyrroline-3-hydroxy-5-carboxylate + NAD+ + 2 H2O <=> L-erythro-4-Hydroxyglutamate + NADH + H+ (R04444, EC 1.2.1.88). Catalysed by RHH-type transcriptional regulator, proline utilization regulon repressor / proline dehydrogenase / delta 1-pyrroline-5-carboxylate dehydrogenase: EH207_16210.
L-erythro-4-Hydroxyglutamate <=> L-1-Pyrroline-3-hydroxy-5-carboxylate. L-1-Pyrroline-3-hydroxy-5-carboxylate + NADP+ + 2 H2O <=> L-erythro-4-Hydroxyglutamate + NADPH + H+ (R04445, EC 1.2.1.88). Catalysed by RHH-type transcriptional regulator, proline utilization regulon repressor / proline dehydrogenase / delta 1-pyrroline-5-carboxylate dehydrogenase: EH207_16210.
L-erythro-4-Hydroxyglutamate <=> L-4-Hydroxyglutamate semialdehyde. L-erythro-4-Hydroxyglutamate + NADH + H+ <=> L-4-Hydroxyglutamate semialdehyde + NAD+ + H2O (R05051, EC 1.2.1.88). Catalysed by RHH-type transcriptional regulator, proline utilization regulon repressor / proline dehydrogenase / delta 1-pyrroline-5-carboxylate dehydrogenase: EH207_16210.
(4R)-4-Hydroxy-2-oxoglutarate <=> L-erythro-4-Hydroxyglutamate. D-Aspartate + (4R)-4-Hydroxy-2-oxoglutarate <=> Oxaloacetate + L-erythro-4-Hydroxyglutamate (R05053, EC 2.6.1.21). Catalysed by D-alanine transaminase: EH207_12250.
Pyridoxine <=> Pyridoxine phosphate. ATP + Pyridoxine <=> ADP + Pyridoxine phosphate (R01909, EC 2.7.1.35). Catalysed by pyridoxine kinase: pdxY (EH207_07955).
Pyridoxine <=> Pyridoxine phosphate. Pyridoxine + Orthophosphate <=> Pyridoxine phosphate + H2O (R01911, EC 3.1.3.74). Catalysed by sugar-phosphatase / pyridoxal phosphatase: yigL (EH207_15960).
Carbamoyl phosphate + Oxamate <=> Oxalureate. Carbamoyl phosphate + Oxamate <=> Orthophosphate + Oxalureate (R02937, EC 2.1.3.5). Catalysed by oxamate carbamoyltransferase: EH207_04175.
L-Aspartate <=> D-Aspartate (R00491, EC 5.1.1.13). Catalysed by aspartate racemase: EH207_11325.
Acetate <=> Acetyl adenylate. ATP + Acetate <=> Diphosphate + Acetyl adenylate (R00316, EC 6.2.1.1). Catalysed by acetyl-CoA synthetase: acs.
Acetyl adenylate <=> Acetyl-CoA. Acetyl adenylate + CoA <=> AMP + Acetyl-CoA (R00236, EC 6.2.1.1). Catalysed by acetyl-CoA synthetase: acs.
Acetaldehyde <=> Acetate. Acetaldehyde + NADP+ + H2O <=> Acetate + NADPH + H+ (R00711, EC 1.2.1.-). Catalysed by aldehyde dehydrogenase: EH207_15595.
Acetyl phosphate <=> Acetate. Acetyl phosphate + H2O <=> Acetate + Orthophosphate (R00317, EC 3.6.1.7). Catalysed by acylphosphatase: EH207_07050.
Pyruvate <=> Acetyl-CoA. Acetyl-CoA + Formate <=> CoA + Pyruvate (R00212, EC 2.3.1.54). Catalysed by formate C-acetyltransferase: pflB (EH207_10195).
Pyruvate <=> (R)-Lactate. (R)-Lactate + NAD+ <=> Pyruvate + NADH + H+ (R00704, EC 1.1.1.28). Catalysed by D-lactate dehydrogenase: EH207_08185.
Pyruvate <=> L-Cysteine. L-Cysteine + H2O <=> Hydrogen sulfide + Pyruvate + Ammonia (R00782, EC 4.4.1.1, 4.4.1.13, 4.4.1.28). Catalysed by cystathionine gamma-lyase: EH207_11595; cysteine-S-conjugate beta-lyase: EH207_01385; L-cysteine desulfidase: EH207_04775.
L-Cystine <=> Thiocysteine. L-Cystine + H2O <=> Pyruvate + Ammonia + Thiocysteine (R02408, EC 4.4.1.1, 4.4.1.13). Catalysed by cystathionine gamma-lyase: EH207_11595; cysteine-S-conjugate beta-lyase: EH207_01385.
L-Cysteate <=> 3-Sulfopyruvate. L-Cysteate + 2-Oxoglutarate <=> 3-Sulfopyruvate + L-Glutamate (R02433, EC 2.6.1.1). Catalysed by aspartate aminotransferase: EH207_14835; aspartate aminotransferase: EH207_09935.
L-Cysteate <=> Pyruvate. L-Cysteate + H2O <=> Pyruvate + HSO3- + Ammonia (R07634, EC 4.4.1.25). Catalysed by L-cysteate sulfo-lyase: EH207_11330.
Pyruvate <=> D-Alanine. D-Alanine + 2-Oxoglutarate <=> Pyruvate + D-Glutamate (R01148, EC 2.6.1.21). Catalysed by D-alanine transaminase: EH207_12250.
D-Alanine <=> D-Alanyl-D-alanine. ATP + 2 D-Alanine <=> ADP + Orthophosphate + D-Alanyl-D-alanine (R01150, EC 6.3.2.4). Catalysed by D-alanine-D-alanine ligase: EH207_14155.
Pyruvate <=> D-Alanine. D-Amino acid + Pyruvate <=> 2-Oxo acid + D-Alanine (R01344, EC 2.6.1.21). Catalysed by D-alanine transaminase: EH207_12250.
Pyruvate <=> Mercaptopyruvate. Mercaptopyruvate + Thioredoxin <=> Hydrogen sulfide + Pyruvate + Thioredoxin disulfide (R03105, EC 2.8.1.2). Catalysed by thiosulfate/3-mercaptopyruvate sulfurtransferase: EH207_12860.
Pyruvate <=> Acetate. Pyruvate + Ubiquinone + H2O <=> Acetate + Ubiquinol + CO2 (R03145, EC 1.2.5.1). Catalysed by pyruvate dehydrogenase (quinone): EH207_00365.
3-Sulfinylpyruvate <=> 3-Sulfino-L-alanine. 3-Sulfino-L-alanine + 2-Oxoglutarate <=> 3-Sulfinylpyruvate + L-Glutamate (R02619, EC 2.6.1.1). Catalysed by aspartate aminotransferase: EH207_14835; aspartate aminotransferase: EH207_09935.
L-Cysteine + [Enzyme]-cysteine <=> [Enzyme]-S-sulfanylcysteine. [Enzyme]-cysteine + L-Cysteine <=> [Enzyme]-S-sulfanylcysteine + L-Alanine (R07460, EC 2.8.1.7). Catalysed by cysteine desulfurase: EH207_07495, nifS (EH207_08545), EH207_12880.
Taurine <=> Sulfoacetaldehyde. Taurine + 2-Oxoglutarate <=> Sulfoacetaldehyde + L-Glutamate (R01684, EC 2.6.1.55). Catalysed by taurine---2-oxoglutarate transaminase: EH207_00170.
Sulfoacetaldehyde <=> 2-Hydroxyethanesulfonate. Sulfoacetaldehyde + NADPH + H+ <=> 2-Hydroxyethanesulfonate + NADP+ (R02600, EC 1.1.1.313). Catalysed by sulfoacetaldehyde reductase: EH207_00165.
Mercaptopyruvate <=> L-Cysteine. L-Cysteine + 2-Oxoglutarate <=> Mercaptopyruvate + Glutamate (R00896, EC 2.6.1.1). Catalysed by aspartate aminotransferase: EH207_14835; aspartate aminotransferase: EH207_09935.
Phosphoenolpyruvate <=> Pyruvate. Nucleoside triphosphate + Pyruvate <=> NDP + Phosphoenolpyruvate (R02320, EC 2.7.1.40). Catalysed by pyruvate kinase: pykF, pyk.
Oxaloacetate <=> L-Aspartate. L-Aspartate + H2O + Oxygen <=> Oxaloacetate + Ammonia + Hydrogen peroxide (R00357, EC 1.4.3.16). Catalysed by L-aspartate oxidase: EH207_13085.
L-Threonine <=> L-Threonine O-3-phosphate. L-Threonine + ATP <=> L-Threonine O-3-phosphate + ADP (R06531, EC 2.7.1.177). Catalysed by L-threonine kinase: EH207_06450.
L-Threonine O-3-phosphate <=> D-1-Aminopropan-2-ol O-phosphate. L-Threonine O-3-phosphate <=> D-1-Aminopropan-2-ol O-phosphate + CO2 (R06530, EC 4.1.1.81). Catalysed by threonine-phosphate decarboxylase: EH207_06455.
Glyoxylate <=> Glycolate. Glycolate + NAD+ <=> Glyoxylate + NADH + H+ (R00717, EC 1.1.1.29). Catalysed by glycerate dehydrogenase: EH207_10480.
2-Oxoglutarate <=> Succinyl-CoA. 2-Oxoglutarate + CoA + NAD+ <=> Succinyl-CoA + CO2 + NADH + H+ (R08549, EC 1.2.1.105). Catalysed by 2-oxoglutarate dehydrogenase E1 component: sucA; dihydrolipoyl dehydrogenase: lpdA; 2-oxoglutarate dehydrogenase E2 component (dihydrolipoamide succinyltransferase): odhB.
Long-chain acyl-[acyl-carrier protein] <=> 5'-Methylthioadenosine. Acyl-[acyl-carrier protein] + S-Adenosyl-L-methionine <=> Acyl-carrier protein + 5'-Methylthioadenosine + N-Acyl-L-homoserine lactone (R08940, EC 2.3.1.184). Catalysed by acyl homoserine lactone synthase: EH207_11220.
2-Methylprop-2-enoyl-CoA <=> (S)-3-Hydroxyisobutyryl-CoA. 2-Methylprop-2-enoyl-CoA + H2O <=> (S)-3-Hydroxyisobutyryl-CoA (R04224, EC 4.2.1.17). Catalysed by 3-hydroxyacyl-CoA dehydrogenase / enoyl-CoA hydratase / 3-hydroxybutyryl-CoA epimerase: fadJ; 3-hydroxyacyl-CoA dehydrogenase / enoyl-CoA hydratase / 3-hydroxybutyryl-CoA epimerase / enoyl-CoA isomerase: fadB.
(9Z,12Z,15Z)-Octadecatrienoic acid <=> Phosphatidylcholine. Phosphatidylcholine + H2O <=> 1-Acyl-sn-glycero-3-phosphocholine + (9Z,12Z,15Z)-Octadecatrienoic acid (R07859, EC 3.1.1.4). Catalysed by phospholipase A1/A2: EH207_15980.
(9Z,12Z,15Z)-Octadecatrienoic acid <=> Phosphatidylcholine. Phosphatidylcholine + H2O <=> 2-Acyl-sn-glycero-3-phosphocholine + (9Z,12Z,15Z)-Octadecatrienoic acid (R07860, EC 3.1.1.32). Catalysed by phospholipase A1/A2: EH207_15980; cGAMP-activated phospholipase: EH207_12725.
D-Phenylalanine <=> Phenylpyruvate. D-Phenylalanine + 2-Oxoglutarate <=> Phenylpyruvate + D-Glutamate (R01582, EC 2.6.1.21). Catalysed by D-alanine transaminase: EH207_12250.
2-Phenylacetamide <=> Phenylacetic acid. 2-Phenylacetamide + H2O <=> Phenylacetic acid + Ammonia (R02540, EC 3.5.1.4). Catalysed by amidase: EH207_07805, EH207_13160.
L-Phenylalanine <=> 2-Phenylacetamide. L-Phenylalanine + Oxygen <=> 2-Phenylacetamide + CO2 (R00698, EC 1.11.1.21). Catalysed by catalase-peroxidase: katG (EH207_11210).
Mandelonitrile <=> Prunasin. Prunasin + H2O <=> Mandelonitrile + D-Glucose (R02558, EC 3.2.1.21). Catalysed by beta-glucosidase: bglX (EH207_10700).
Prunasin <=> Amygdalin. Prunasin + D-Glucose <=> Amygdalin + H2O (R02985, EC 3.2.1.21). Catalysed by beta-glucosidase: bglX.
Quercetin <=> Isoquercitrin. Isoquercitrin + H2O <=> Quercetin + beta-D-Glucose (R13065, EC 3.2.1.21). Catalysed by beta-glucosidase: bglX.
4-Coumaryl alcohol <=> p-Hydroxyphenyl lignin (R04007, EC 1.11.1.21). Catalysed by catalase-peroxidase: katG.
Coniferyl alcohol <=> Guaiacyl lignin (R02596, EC 1.11.1.21). Catalysed by catalase-peroxidase: katG.
Sinapyl alcohol <=> Syringyl lignin (R03919, EC 1.11.1.21). Catalysed by catalase-peroxidase: katG.
Itaconate <=> Itaconyl-CoA. ATP + Itaconate + CoA <=> ADP + Orthophosphate + Itaconyl-CoA (R02404, EC 6.2.1.5). Catalysed by succinyl-CoA synthetase alpha subunit: sucD; succinyl-CoA synthetase beta subunit: EH207_05590.
Glycerone phosphate <=> Methylglyoxal. Glycerone phosphate <=> Methylglyoxal + Orthophosphate (R01016, EC 4.2.3.3). Catalysed by methylglyoxal synthase: EH207_07035.
D-Ribulose 5-phosphate <=> D-Ribulose. ATP + D-Ribulose <=> ADP + D-Ribulose 5-phosphate (R01526, EC 2.7.1.16). Catalysed by L-ribulokinase: EH207_08915.
GTP <=> GMP. GTP + H2O <=> GMP + Diphosphate (R00426, EC 3.6.1.9). Catalysed by nucleoside triphosphate diphosphatase: EH207_13575.
GTP <=> Guanosine 3'-diphosphate 5'-triphosphate. ATP + GTP <=> AMP + Guanosine 3'-diphosphate 5'-triphosphate (R00429, EC 2.7.6.5). Catalysed by GTP pyrophosphokinase: EH207_13580; GTP diphosphokinase / guanosine-3',5'-bis(diphosphate) 3'-diphosphatase: EH207_17555.
Guanosine 3'-diphosphate 5'-triphosphate <=> Guanosine 3',5'-bis(diphosphate). Guanosine 3'-diphosphate 5'-triphosphate + H2O <=> Guanosine 3',5'-bis(diphosphate) + Orthophosphate (R03409, EC 3.6.1.11, 3.6.1.40). Catalysed by exopolyphosphatase / guanosine-5'-triphosphate,3'-diphosphate pyrophosphatase: ppx (EH207_12385), ppx (EH207_16195).
Guanosine 3',5'-bis(diphosphate) <=> GDP. Guanosine 3',5'-bis(diphosphate) + H2O <=> GDP + Diphosphate (R00336, EC 3.1.7.2). Catalysed by GTP diphosphokinase / guanosine-3',5'-bis(diphosphate) 3'-diphosphatase: EH207_17555.
GDP <=> GTP. GTP + Pyruvate <=> GDP + Phosphoenolpyruvate (R00430, EC 2.7.1.40). Catalysed by pyruvate kinase: pykF, pyk.
GTP <=> 3',5'-Cyclic GMP. GTP <=> 3',5'-Cyclic GMP + Diphosphate (R00434, EC 4.6.1.1). Catalysed by adenylate cyclase, class 1: EH207_16045; adenylate cyclase, class 2: cyaB (EH207_10735).
Guanine <=> GMP. GMP + Diphosphate <=> Guanine + 5-Phospho-alpha-D-ribose 1-diphosphate (R01229, EC 2.4.2.22, 2.4.2.8). Catalysed by hypoxanthine phosphoribosyltransferase: hpt (EH207_13340); xanthine phosphoribosyltransferase: EH207_04300.
Xanthine <=> Xanthosine 5'-phosphate. Xanthosine 5'-phosphate + Diphosphate <=> Xanthine + 5-Phospho-alpha-D-ribose 1-diphosphate (R02142, EC 2.4.2.22, 2.4.2.8). Catalysed by hypoxanthine phosphoribosyltransferase: hpt; xanthine phosphoribosyltransferase: EH207_04300.
Xanthosine 5'-phosphate <=> Xanthosine. Xanthosine 5'-phosphate + H2O <=> Xanthosine + Orthophosphate (R02719, EC 3.1.3.5). Catalysed by 5'-nucleotidase / UDP-sugar diphosphatase: EH207_04905.
Xanthosine <=> Xanthine. Xanthosine + Orthophosphate <=> Xanthine + alpha-D-Ribose 1-phosphate (R02297, EC 2.4.2.1). Catalysed by purine-nucleoside phosphorylase: deoD; purine/pyrimidine-nucleoside phosphorylase: EH207_04480.
dGTP <=> dGMP. dGTP + H2O <=> dGMP + Diphosphate (R01855, EC 3.6.1.-). Catalysed by XTP/dITP diphosphohydrolase: rdgB (EH207_13865).
dGTP <=> Deoxyguanosine. dGTP + H2O <=> Deoxyguanosine + Triphosphate (R01856, EC 3.1.5.1). Catalysed by dGTPase: EH207_13215.
Deoxyguanosine <=> dGMP. dGMP + H2O <=> Deoxyguanosine + Orthophosphate (R01968, EC 3.1.3.5, 3.1.3.89). Catalysed by 5'-deoxynucleotidase: EH207_11830; 5'-nucleotidase / UDP-sugar diphosphatase: EH207_04905.
Deoxyguanosine <=> Guanine. Deoxyguanosine + Orthophosphate <=> Guanine + 2-Deoxy-D-ribose 1-phosphate (R01969, EC 2.4.2.1). Catalysed by purine-nucleoside phosphorylase: deoD.
GTP <=> dGTP. GTP + Formate <=> dGTP + CO2 + H2O (R11633, EC 1.1.98.6). Catalysed by ribonucleoside-triphosphate reductase (formate): EH207_01450.
Dihydrofolate <=> Folate. Dihydrofolate + NAD+ <=> Folate + NADH + H+ (R02235, EC 1.5.1.3). Catalysed by dihydrofolate reductase: EH207_14435.
Folate <=> Tetrahydrofolate. Tetrahydrofolate + 2 NAD+ <=> Folate + 2 NADH + 2 H+ (R00937, EC 1.5.1.3). Catalysed by dihydrofolate reductase: EH207_14435.
Tetrahydrofolate <=> 10-Formyltetrahydrofolate. 10-Formyltetrahydrofolate + H2O <=> Formate + Tetrahydrofolate (R00944, EC 3.5.1.10). Catalysed by formyltetrahydrofolate deformylase: purU (EH207_09150).
Folinic acid <=> 5,10-Methenyltetrahydrofolate. ATP + Folinic acid + H+ <=> ADP + Orthophosphate + 5,10-Methenyltetrahydrofolate (R02301, EC 6.3.3.2). Catalysed by 5-formyltetrahydrofolate cyclo-ligase: EH207_01720.
Tetrahydrofolate <=> 10-Formyltetrahydrofolate. L-Methionyl-tRNA + 10-Formyltetrahydrofolate <=> Tetrahydrofolate + N-Formylmethionyl-tRNA (R03940, EC 2.1.2.9). Catalysed by methionyl-tRNA formyltransferase: EH207_00815.
Tetrahydrofolate <=> 5,10-Methenyltetrahydrofolate. 5'-Phosphoribosylglycinamide + 5,10-Methenyltetrahydrofolate + H2O <=> 5'-Phosphoribosyl-N-formylglycinamide + Tetrahydrofolate (R04326, EC 2.1.2.2). Catalysed by phosphoribosylglycinamide formyltransferase 1: EH207_05135.
Folate <=> Tetrahydrofolate. Tetrahydrofolate + 2 NADP+ <=> Folate + 2 NADPH + 2 H+ (R00940, EC 1.5.1.3). Catalysed by dihydrofolate reductase: EH207_14435.
Dihydrofolate <=> Folate. Dihydrofolate + NADP+ <=> Folate + NADPH + H+ (R02236, EC 1.5.1.3). Catalysed by dihydrofolate reductase: EH207_14435.
Thiosulfate <=> Sulfite. Thiosulfate + Cyanide ion <=> Sulfite + Thiocyanate (R01931, EC 2.8.1.1). Catalysed by thiosulfate/3-mercaptopyruvate sulfurtransferase: EH207_12860; thiosulfate sulfurtransferase: glpE (EH207_00285).
P1,P4-Bis(5'-adenosyl)tetraphosphate <=> ADP. P1,P4-Bis(5'-adenosyl)tetraphosphate + H2O <=> 2 ADP (R00125, EC 3.6.1.41). Catalysed by bis(5'-nucleosyl)-tetraphosphatase (symmetrical): apaH (EH207_14425).
AMP <=> Adenine. AMP + H2O <=> Adenine + D-Ribose 5-phosphate (R00182, EC 3.2.2.4). Catalysed by AMP nucleosidase: EH207_11260; pyrimidine/purine-5'-nucleotide nucleosidase: EH207_03695.
Adenosine <=> Adenine. Adenosine + Orthophosphate <=> Adenine + alpha-D-Ribose 1-phosphate (R01561, EC 2.4.2.1). Catalysed by purine-nucleoside phosphorylase: deoD; purine-nucleoside/S-methyl-5'-thioadenosine phosphorylase / adenosine deaminase: pgeF; purine/pyrimidine-nucleoside phosphorylase: EH207_04480.
AMP <=> Adenine. AMP + Diphosphate <=> Adenine + 5-Phospho-alpha-D-ribose 1-diphosphate (R00190, EC 2.4.2.7). Catalysed by adenine phosphoribosyltransferase: EH207_04865.
ATP <=> AMP. ATP + H2O <=> AMP + Diphosphate (R00087, EC 3.6.1.9). Catalysed by nucleoside triphosphate diphosphatase: EH207_13575.
ATP <=> 3',5'-Cyclic AMP. ATP <=> 3',5'-Cyclic AMP + Diphosphate (R00089, EC 4.6.1.1). Catalysed by adenylate cyclase, class 1: EH207_16045; adenylate cyclase, class 2: cyaB.
3',5'-Cyclic AMP <=> AMP. 3',5'-Cyclic AMP + H2O <=> AMP (R00191, EC 3.1.4.53). Catalysed by 3',5'-cyclic-AMP phosphodiesterase: EH207_01290, EH207_02610.
dATP <=> dADP. dATP + Pyruvate <=> dADP + Phosphoenolpyruvate (R01138, EC 2.7.1.40). Catalysed by pyruvate kinase: pykF, pyk.
dADP <=> dAMP. ATP + dAMP <=> ADP + dADP (R01547, EC 2.7.4.3). Catalysed by adenylate kinase: EH207_04890.
dAMP <=> Deoxyadenosine. dAMP + H2O <=> Deoxyadenosine + Orthophosphate (R02088, EC 3.1.3.5, 3.1.3.89). Catalysed by 5'-deoxynucleotidase: EH207_11830; 5'-nucleotidase / UDP-sugar diphosphatase: EH207_04905.
Deoxyadenosine <=> Deoxyinosine. Deoxyadenosine + H2O <=> Deoxyinosine + Ammonia (R02556, EC 3.5.4.4). Catalysed by adenosine deaminase: EH207_08885.
Deoxyadenosine <=> Adenine. Deoxyadenosine + Orthophosphate <=> Adenine + 2-Deoxy-D-ribose 1-phosphate (R02557, EC 2.4.2.1). Catalysed by purine-nucleoside phosphorylase: deoD.
ATP <=> dATP. ATP + Formate <=> dATP + CO2 + H2O (R11634, EC 1.1.98.6). Catalysed by ribonucleoside-triphosphate reductase (formate): EH207_01450.
L-Methionine <=> L-Methionine S-oxide. L-Methionine + Thioredoxin disulfide + H2O <=> L-Methionine S-oxide + Thioredoxin (R02025, EC 1.8.4.14). Catalysed by L-methionine (R)-S-oxide reductase: EH207_09625.
Cob(I)yrinate a,c diamide <=> Adenosyl cobyrinate a,c diamide. Cob(I)yrinate a,c diamide + ATP <=> Adenosyl cobyrinate a,c diamide + Triphosphate (R05220, EC 2.5.1.17). Catalysed by cob(I)alamin adenosyltransferase: cobO.
1-(5'-Phosphoribosyl)-5-amino-4-imidazolecarboxamide <=> 5-Amino-4-imidazolecarboxyamide. 1-(5'-Phosphoribosyl)-5-amino-4-imidazolecarboxamide + Diphosphate <=> 5-Amino-4-imidazolecarboxyamide + 5-Phospho-alpha-D-ribose 1-diphosphate (R04378, EC 2.4.2.7). Catalysed by adenine phosphoribosyltransferase: EH207_04865.
Hypoxanthine <=> Deoxyinosine. Deoxyinosine + Orthophosphate <=> Hypoxanthine + 2-Deoxy-D-ribose 1-phosphate (R02748, EC 2.4.2.1). Catalysed by purine-nucleoside phosphorylase: deoD.
IMP <=> Hypoxanthine. IMP + Diphosphate <=> Hypoxanthine + 5-Phospho-alpha-D-ribose 1-diphosphate (R01132, EC 2.4.2.8). Catalysed by hypoxanthine phosphoribosyltransferase: hpt.
IMP <=> GMP. IMP + Ammonia + NADP+ <=> GMP + NADPH + H+ (R01134, EC 1.7.1.7). Catalysed by GMP reductase: EH207_14095.
Dimethylallyl diphosphate <=> tRNA containing 6-isopentenyladenosine. Dimethylallyl diphosphate + tRNA adenine <=> Diphosphate + tRNA containing 6-isopentenyladenosine (R01122, EC 2.5.1.75). Catalysed by tRNA dimethylallyltransferase: miaA (EH207_14765).
3-Methyl-2-oxobutanoic acid <=> L-Valine. L-Valine + Pyruvate <=> 3-Methyl-2-oxobutanoic acid + L-Alanine (R01215, EC 2.6.1.66). Catalysed by valine--pyruvate aminotransferase: EH207_15690; alanine-synthesizing transaminase: EH207_11825.
2-Oxobutanoate <=> Propanoyl-CoA. 2-Oxobutanoate + CoA <=> Propanoyl-CoA + Formate (R06987, EC 2.3.1.54). Catalysed by formate C-acetyltransferase: pflB.
D-Fructose <=> D-Fructose 6-phosphate. ATP + D-Fructose <=> ADP + D-Fructose 6-phosphate (R00760, EC 2.7.1.4). Catalysed by fructokinase: EH207_01420, EH207_13985.
D-Fructose 1-phosphate <=> Glycerone phosphate. D-Fructose 1-phosphate <=> Glycerone phosphate + D-Glyceraldehyde (R02568, EC 4.1.2.13). Catalysed by fructose-bisphosphate aldolase, class II: EH207_01315, EH207_01320, EH207_14650.
D-Fructose 1-phosphate <=> D-Fructose 1,6-bisphosphate. ATP + D-Fructose 1-phosphate <=> ADP + D-Fructose 1,6-bisphosphate (R13203, EC 2.7.1.56). Catalysed by 1-phosphofructokinase: EH207_10515.
D-Mannose <=> D-Mannose 6-phosphate. Protein N(pi)-phospho-L-histidine + D-Mannose <=> Protein histidine + D-Mannose 6-phosphate (R02630, EC 2.7.1.191). Catalysed by mannose PTS system EIIAB component: EH207_09350; mannose PTS system EIIC component: EH207_09355; mannose PTS system EIID component: EH207_09360.
D-Fructose <=> D-Fructose 1-phosphate. Protein N(pi)-phospho-L-histidine + D-Fructose <=> Protein histidine + D-Fructose 1-phosphate (R03232, EC 2.7.1.202). Catalysed by fructose PTS system EIIA component: EH207_01335; fructose PTS system EIIB component: EH207_01330; fructose PTS system EIIBC or EIIC component: EH207_01325, EH207_10510.
alpha-D-Glucose <=> beta-D-Glucose (R01602, EC 5.1.3.3). Catalysed by aldose 1-epimerase: galM.
alpha-D-Glucose 6-phosphate <=> alpha-D-Glucose. Protein N(pi)-phospho-L-histidine + D-Glucose <=> Protein histidine + alpha-D-Glucose 6-phosphate (R02738, EC 2.7.1.199). Catalysed by sugar PTS system EIIA component: EH207_03225; glucose PTS system EIICB or EIICBA component: EH207_07250; maltose/glucose PTS system EIICB component: EH207_08035, EH207_12850.
CTP <=> CMP. CTP + H2O <=> CMP + Diphosphate (R00515, EC 3.6.1.9, 3.6.1.-). Catalysed by nucleoside triphosphate diphosphatase: EH207_13575; nucleoside triphosphate pyrophosphatase: EH207_01000.
CMP <=> Cytosine. CMP + H2O <=> Cytosine + D-Ribose 5-phosphate (R00510, EC 3.2.2.10). Catalysed by pyrimidine/purine-5'-nucleotide nucleosidase: EH207_03695.
CMP <=> Cytidine. CMP + H2O <=> Cytidine + Orthophosphate (R00511, EC 3.1.3.5). Catalysed by 5'-nucleotidase / UDP-sugar diphosphatase: EH207_04905.
Cytidine <=> Uridine. Cytidine + H2O <=> Uridine + Ammonia (R01878, EC 3.5.4.5). Catalysed by cytidine deaminase: EH207_10850.
Uracil <=> Cytosine. Cytosine + H2O <=> Uracil + Ammonia (R00974, EC 3.5.4.1). Catalysed by cytosine/creatinine deaminase: EH207_13830.
Cytidine <=> Cytosine. Cytidine + Orthophosphate <=> Cytosine + alpha-D-Ribose 1-phosphate (R02296, EC 2.4.2.2). Catalysed by purine/pyrimidine-nucleoside phosphorylase: EH207_04480.
CMP <=> Cytidine. ATP + Cytidine <=> ADP + CMP (R00513, EC 2.7.1.48). Catalysed by uridine kinase: EH207_05795.
CMP <=> Cytidine. UTP + Cytidine <=> UDP + CMP (R00516). Catalysed by uridine kinase: EH207_05795.
CMP <=> Cytidine. GTP + Cytidine <=> GDP + CMP (R00517, EC 2.7.1.48). Catalysed by uridine kinase: EH207_05795.
CMP <=> Cytidine. dATP + Cytidine <=> dADP + CMP (R01548). Catalysed by uridine kinase: EH207_05795.
CMP <=> Cytidine. dGTP + Cytidine <=> dGDP + CMP (R02091). Catalysed by uridine kinase: EH207_05795.
CMP <=> Cytidine. dCTP + Cytidine <=> dCDP + CMP (R02371). Catalysed by uridine kinase: EH207_05795.
CMP <=> Cytidine. dUTP + Cytidine <=> dUDP + CMP (R02372). Catalysed by uridine kinase: EH207_05795.
CDP <=> CMP. ATP + CMP <=> ADP + CDP (R00512, EC 2.7.4.25). Catalysed by CMP/dCMP kinase: EH207_10170.
dCTP <=> dUTP. dCTP + H2O <=> dUTP + Ammonia (R02325, EC 3.5.4.13). Catalysed by dCTP deaminase: EH207_05800.
dUDP <=> dUMP. ATP + dUMP <=> ADP + dUDP (R02098, EC 2.7.4.9). Catalysed by dTMP kinase: EH207_07235.
dUTP <=> UTP. UTP + Formate <=> dUTP + CO2 + H2O (R11635, EC 1.1.98.6). Catalysed by ribonucleoside-triphosphate reductase (formate): EH207_01450.
CTP <=> dCTP. CTP + Formate <=> dCTP + CO2 + H2O (R11636, EC 1.1.98.6). Catalysed by ribonucleoside-triphosphate reductase (formate): EH207_01450.
(S)-5-Amino-3-oxohexanoic acid <=> L-3-Aminobutyryl-CoA. (S)-5-Amino-3-oxohexanoic acid + Acetyl-CoA <=> L-3-Aminobutyryl-CoA + Acetoacetate (R10564, EC 2.3.1.247). Catalysed by 3-keto-5-aminohexanoate cleavage enzyme: EH207_03320.
D-Lysine <=> 6-Amino-2-oxohexanoate. D-Lysine + 2-Oxo acid <=> 6-Amino-2-oxohexanoate + D-Amino acid (R02851, EC 2.6.1.21). Catalysed by D-alanine transaminase: EH207_12250.
L-Serine <=> Dehydroalanine. L-Serine <=> Dehydroalanine + H2O (R00590, EC 4.3.1.17). Catalysed by L-serine dehydratase: EH207_09325.
L-Serine <=> L-Cysteine. L-Serine + Hydrogen sulfide <=> L-Cysteine + H2O (R00891, EC 4.2.1.22). Catalysed by cystathionine beta-synthase: EH207_11590.
L-Serine <=> 5,10-Methylenetetrahydromethanopterin. L-Serine + 5,6,7,8-Tetrahydromethanopterin <=> 5,10-Methylenetetrahydromethanopterin + Glycine + H2O (R09099, EC 2.1.2.1). Catalysed by glycine hydroxymethyltransferase: EH207_12925.
Chitobiose <=> N-Acetyl-D-glucosamine. Chitobiose + H2O <=> 2 N-Acetyl-D-glucosamine (R00022, EC 3.2.1.52). Catalysed by beta-N-acetylhexosaminidase: EH207_07275.
Uroporphyrinogen I <=> Coproporphyrinogen I. Uroporphyrinogen I <=> Coproporphyrinogen I + 4 CO2 (R04972, EC 4.1.1.37). Catalysed by uroporphyrinogen decarboxylase: EH207_16420.
Heme <=> Heme O. Heme + H2O + trans,trans-Farnesyl diphosphate <=> Heme O + Diphosphate (R07411, EC 2.5.1.141). Catalysed by heme o synthase: EH207_04690.
Hydroxyproline <=> L-1-Pyrroline-3-hydroxy-5-carboxylate. Hydroxyproline + NAD+ <=> L-1-Pyrroline-3-hydroxy-5-carboxylate + NADH + H+ (R03291, EC 1.5.1.2). Catalysed by pyrroline-5-carboxylate reductase: EH207_11225, EH207_13850.
Hydroxyproline <=> L-1-Pyrroline-3-hydroxy-5-carboxylate. Hydroxyproline + NADP+ <=> L-1-Pyrroline-3-hydroxy-5-carboxylate + NADPH + H+ (R03293, EC 1.5.1.2). Catalysed by pyrroline-5-carboxylate reductase: EH207_11225, EH207_13850.
alpha-D-Ribose 1-phosphate <=> D-Ribose 5-phosphate (R01057, EC 5.4.2.2, 5.4.2.7). Catalysed by phosphoglucomutase: EH207_05480; phosphopentomutase: deoB (EH207_02520).
UMP <=> UTP. UTP + H2O <=> UMP + Diphosphate (R00662, EC 3.6.1.9, 3.6.1.-). Catalysed by nucleoside triphosphate diphosphatase: EH207_13575; nucleoside triphosphate pyrophosphatase: EH207_01000.
UMP <=> Uridine. UMP + H2O <=> Uridine + Orthophosphate (R00963, EC 3.1.3.5). Catalysed by 5'-nucleotidase / UDP-sugar diphosphatase: EH207_04905.
UMP <=> Uracil. UMP + Diphosphate <=> Uracil + 5-Phospho-alpha-D-ribose 1-diphosphate (R00966, EC 2.4.2.9). Catalysed by uracil phosphoribosyltransferase: EH207_05145.
UMP <=> Uridine. UTP + Uridine <=> UDP + UMP (R00967). Catalysed by uridine kinase: EH207_05795.
UMP <=> Uridine. GTP + Uridine <=> GDP + UMP (R00968, EC 2.7.1.48). Catalysed by uridine kinase: EH207_05795.
UMP <=> Uridine. ITP + Uridine <=> IDP + UMP (R00970). Catalysed by uridine kinase: EH207_05795.
UMP <=> Uridine. dGTP + Uridine <=> dGDP + UMP (R01880). Catalysed by uridine kinase: EH207_05795.
UMP <=> Uridine. dTTP + Uridine <=> dTDP + UMP (R02097). Catalysed by uridine kinase: EH207_05795.
UMP <=> Uridine. dCTP + Uridine <=> dCDP + UMP (R02327). Catalysed by uridine kinase: EH207_05795.
UMP <=> Uridine. dUTP + Uridine <=> dUDP + UMP (R02332). Catalysed by uridine kinase: EH207_05795.
UMP <=> Uracil. UMP + H2O <=> Uracil + D-Ribose 5-phosphate (R12955, EC 3.2.2.10). Catalysed by pyrimidine/purine-5'-nucleotide nucleosidase: EH207_03695.
Riboflavin <=> FMN. FMN + H2O <=> Riboflavin + Orthophosphate (R00548, EC 3.1.3.102). Catalysed by FMN hydrolase / 5-amino-6-(5-phospho-D-ribitylamino)uracil phosphatase: yigB.
Thiamin diphosphate <=> Thiamin monophosphate. Thiamin diphosphate + H2O <=> Thiamin monophosphate + Orthophosphate (R00615, EC 3.6.1.-). Catalysed by ribosome biogenesis GTPase / thiamine phosphate phosphatase: rsgA.
Thiamin diphosphate <=> Thiamin triphosphate. Thiamin diphosphate + ADP <=> Thiamin triphosphate + AMP (R11319, EC 2.7.4.3). Catalysed by adenylate kinase: EH207_04890.
Inositol 1-phosphate <=> myo-Inositol. Inositol 1-phosphate + H2O <=> myo-Inositol + Orthophosphate (R01185, EC 3.1.3.25). Catalysed by myo-inositol-1(or 4)-monophosphatase: EH207_12895.

This pathway is Metabolic pathways - Brenneria rubrifaciens.
KEGG pathway brb01100
